# Novobiocin biosynthesis - Aminobacter sp. NyZ550
KEGG pathway amio00401
Organism: Aminobacter sp. NyZ550 (Prokaryotes > Bacteria > Alphaproteobacteria > Aminobacter)
Projected from a reference pathway through KEGG orthologs, so not all of it need apply to this organism.
Only part of this genome's gene assignments is listed here.
Class: Metabolism > Biosynthesis of other secondary metabolites

## Reactions
* L-Tyrosine <=> 3-(4-Hydroxyphenyl)pyruvate. L-Tyrosine + 2-Oxoglutarate <=> 3-(4-Hydroxyphenyl)pyruvate + L-Glutamate (R00734, EC 2.6.1.1). Catalysed by aspartate aminotransferase: N7E70_012070.
